Exopolysaccharide biosynthesis - Enterobacter sp. JJBC
KEGG pathway entj00543
Organism: Enterobacter sp. JJBC (Prokaryotes > Bacteria > Enterobacteria > Enterobacter)
Genes are placed on KEGG's reference pathway by orthology. The organism may not use every step.
Only part of this genome's gene assignments is listed here.
Class: Metabolism > Glycan biosynthesis and metabolism

## Genes
* cysE (RY075_00845): serine O-acetyltransferase [K00640; EC 2.3.1.30]
* wecA (RY075_00880): UDP-GlcNAc:undecaprenyl-phosphate/decaprenyl-phosphate GlcNAc-1-phosphate transferase [K02851; EC 2.7.8.33, 2.7.8.35]
* wcaJ (RY075_15020): undecaprenyl-phosphate glucose phosphotransferase [K03606; EC 2.7.8.31]
* wcaF (RY075_15055): putative colanic acid biosynthesis acetyltransferase WcaF [K03818; EC 2.3.1.-]
* pgaC (RY075_19640): poly-beta-1,6-N-acetyl-D-glucosamine synthase [K11936; EC 2.4.1.-]
* RY075_00915: TDP-N-acetylfucosamine:lipid II N-acetylfucosaminyltransferase [K12582; EC 2.4.1.325]
* RY075_14965: pyruvyltransferase [K13665]
* wcaE (RY075_15060): putative colanic acid biosynthesis glycosyltransferase WcaE [K13683; EC 2.4.-.-]
* wcaC (RY075_15070): putative colanic acid biosynthesis glycosyltransferase WcaC [K13684; EC 2.4.-.-]
* RY075_14855: alginate O-acetyltransferase complex protein AlgI [K19294]
* wcaA (RY075_15080): putative colanic acid biosynthesis glycosyltransferase WcaA [K25875]
